Transport, extracellular in Acidobacterium capsulatum ATCC 51196
Subsystem of EMBL GEMs Acidobacterium capsulatum ATCC 51196, a genome-scale metabolic model of Acidobacterium capsulatum ATCC 51196. It holds 28 reactions and 14 genes.
The model file names no subsystems; reactions are grouped by the subsystem or pathway that their identifiers have in BiGG, VMH, KEGG or MetaCyc, so a group may be only a fragment of its pathway.

1. 4 aminobutyrate reversible transport in via proton symport (ABUTt2r)
   4-Aminobutanoate [extracellular space] + H+ [extracellular space] <-> 4-Aminobutanoate [cytosol] + H+ [cytosol]

2. Acetaldehyde reversible transport (ACALDt)
   Acetaldehyde [extracellular space] <-> Acetaldehyde [cytosol]
   Genes: none (spontaneous)

3. D arabinose reversible transport (ARAB_Dt)
   D Arabinose [extracellular space] <-> D Arabinose [cytosol]

4. L arganine reversible transport via proton symport (ARGt2r)
   L-Arginine [extracellular space] + H+ [extracellular space] -> L-Arginine [cytosol] + H+ [cytosol]
   Genes: WP_012680528.1

5. CO2 transporter via diffusion (CO2t)
   CO2 [extracellular space] <-> CO2 [cytosol]
   Genes: none (spontaneous)

6. Deoxycytidine transport in via proton symport (DCYTt2)
   Deoxycytidine [extracellular space] + H+ [extracellular space] -> Deoxycytidine [cytosol] + H+ [cytosol]
   Genes: WP_015896843.1

7. Deoxyribose transport via ABC system (DRIBabc)
   ATP [cytosol] + H2O [cytosol] + Deoxyribose [extracellular space] -> ADP [cytosol] + H+ [cytosol] + Phosphate [cytosol] + Deoxyribose [cytosol]

8. L-fucose transport via proton symport (FUCt)
   L-Fucose [extracellular space] + H+ [extracellular space] <-> L-Fucose [cytosol] + H+ [cytosol]
   Genes: WP_015898313.1

9. D-glucose transport in via proton symport (GLCt2)
   D-Glucose [extracellular space] + H+ [extracellular space] -> D-Glucose [cytosol] + H+ [cytosol]
   Genes: WP_015897604.1 or WP_015898073.1

10. Glyceraldehyde facilitated diffusion (GLYALDt)
   D-Glyceraldehyde [extracellular space] <-> D-Glyceraldehyde [cytosol]
   Genes: WP_015896007.1

11. Glycerol transport via channel (GLYCt)
   Glycerol [cytosol] <-> Glycerol [extracellular space]
   Genes: WP_015896007.1

12. Guanosine transport in via proton symport (GSNt2)
   Guanosine [extracellular space] + H+ [extracellular space] -> Guanosine [cytosol] + H+ [cytosol]

13. H2O transport via diffusion (H2Ot)
   H2O [extracellular space] <-> H2O [cytosol]
   Genes: none (spontaneous)

14. H2St
   Hydrogen sulfide [extracellular space] <-> Hydrogen sulfide [cytosol]
   Genes: none (spontaneous)

15. Indole transport via proton symport, reversible (INDOLEt2r)
   H+ [extracellular space] + Indole [extracellular space] <-> H+ [cytosol] + Indole [cytosol]

16. Lactose transport via proton symport (LCTSt)
   H+ [extracellular space] + Lactose [extracellular space] <-> H+ [cytosol] + Lactose [cytosol]

17. L lactate reversible transport via proton symport (L_LACt2r)
   H+ [extracellular space] + L-Lactate [extracellular space] <-> H+ [cytosol] + L-Lactate [cytosol]
   Genes: WP_015897872.1

18. Sodium proton antiporter  HNA is 11 (NAt3_1)
   Sodium [cytosol] + H+ [extracellular space] -> H+ [cytosol] + Sodium [extracellular space]
   Genes: WP_015897442.1 or WP_041839697.1

19. Ammonia reversible transport (NH4t)
   Ammonium [extracellular space] <-> Ammonium [cytosol]
   Genes: WP_015896083.1 or WP_015896401.1 (can also be spontaneous)

20. O2 transport  diffusion (O2t)
   O2 [extracellular space] <-> O2 [cytosol]
   Genes: none (spontaneous)

21. Na+/Proline-L symporter (PROt4)
   Sodium [extracellular space] + L-Proline [extracellular space] -> Sodium [cytosol] + L-Proline [cytosol]
   Genes: WP_015897394.1

22. Putrescine/ornithine antiporter (PTRCORNt7)
   Ornithine [cytosol] + Putrescine [extracellular space] <-> Putrescine [cytosol] + Ornithine [extracellular space]
   Genes: WP_015898546.1

23. Pyruvate transport in via proton symport (PYRt2)
   H+ [extracellular space] + Pyruvate [extracellular space] <-> H+ [cytosol] + Pyruvate [cytosol]
   Genes: WP_015897872.1

24. Spermidine transport out via proton antiport (SPMDt3)
   Spermidine [cytosol] + H+ [extracellular space] -> H+ [cytosol] + Spermidine [extracellular space]
   Genes: WP_015898112.1

25. Succinate transport via proton symport (SUCCt2r)
   H+ [extracellular space] + Succinate [extracellular space] <-> H+ [cytosol] + Succinate [cytosol]

26. Urea transport via facilitate diffusion (UREAt)
   Urea [extracellular space] <-> Urea [cytosol]
   Genes: WP_015896007.1

27. Uridine transport in via proton symport (URIt2)
   H+ [extracellular space] + Uridine [extracellular space] -> H+ [cytosol] + Uridine [cytosol]
   Genes: WP_015896843.1

28. Xanthine reversible transport (XANt)
   Xanthine [extracellular space] <-> Xanthine [cytosol]

Genes: WP_012680528.1, WP_015896843.1, WP_015898313.1, WP_015897604.1, WP_015898073.1, WP_015896007.1, WP_015897872.1, WP_015897442.1, WP_041839697.1, WP_015896083.1, WP_015896401.1, WP_015897394.1, WP_015898546.1, WP_015898112.1